SRR9274935.asm1 (Gibbons-Lab/2021_microbiome_course_data): Cysteine Metabolism
Organism: an organism or community that the file does not name
13 reactions and 13 genes.
The model file names no subsystems; reactions are grouped by the subsystem or pathway that their identifiers have in BiGG, VMH, KEGG or MetaCyc, so a group may be only a fragment of its pathway.

1. 3-sulfino-alanine transaminase (irreversible), EC 2.6.1.1
   3-Sulfino-L-alanine + 2-Oxoglutarate + H+ <-> 3-Sulfinopyruvate + L-Glutamate  (cytosol)
   Genes: k141_4_40

2. Alanyl aminopeptidase (cys-gly), EC 3.4.11.1, 3.4.11.2, 3.4.11.23, 3.4.13.-, 3.4.13.18
   Cys Gly + H2O -> L-Cysteine + Glycine  (cytosol)
   Genes: k141_51_19 or k141_56_124 or k141_56_151

3. Cysteine Desulfhydrase, EC 4.4.1.1, 4.4.1.28, 4.4.1.8
   L-Cysteine + H2O -> Hydrogen sulfide + Ammonium + Pyruvate  (cytosol)
   Genes: k141_23_5 or k141_4_22 or k141_51_55 or k141_8_110

4. Cysteine synthase, EC 2.5.1.47, 2.5.1.65
   O-Acetyl-L-serine + Hydrogen sulfide -> Acetate + L-Cysteine + H+  (cytosol)
   Genes: k141_30_10 or k141_51_54

5. Cysteine desulfurase
   L-Cysteine <-> L-Alanine + Sulfur  (cytosol)
   Genes: k141_56_124

6. Cysteine transaminase, EC 2.6.1.1, 2.6.1.3
   2-Oxoglutarate + L-Cysteine -> L-Glutamate + Mercaptopyruvate  (cytosol)
   Genes: k141_23_54 or k141_4_40

7. Cysteine synthase, EC 2.5.1.47, 2.5.1.65
   O-Acetyl-L-serine + Hydrogen sulfide -> Acetate + L-Cysteine + H+  (cytosol)
   Genes: k141_51_54

8. ASPA2
   3-Sulfino-L-alanine + 2-Oxoglutarate + H+ -> 3-Sulfinopyruvate + L-Glutamate  (cytosol)
   Genes: k141_4_40

9. Phosphoadenylyl-sulfate reductase (thioredoxin), EC 1.8.4.8
   3'-Phosphoadenylyl sulfate + Reduced thioredoxin -> 2 H+ + Adenosine 3',5'-bisphosphate + Sulfite + Oxidized thioredoxin  (cytosol)
   Genes: k141_16_21

10. Serine O-acetyltransferase, EC 2.3.1.30
   Acetyl-CoA + L-Serine <-> O-Acetyl-L-serine + Coenzyme A  (cytosol)
   Genes: k141_19_188

11. Cysteine synthase  Thiosulfate, EC 2.5.1.47, 2.5.1.49, 4.2.99.8
   O-Acetyl-L-serine + Reduced thioredoxin + Thiosulfate -> Acetate + L-Cysteine + H+ + Sulfite + Oxidized thioredoxin  (cytosol)
   Genes: k141_30_10 or k141_51_54

12. O-acetyl-L-serine sulfhydrylase, EC 2.5.1.47
   O-Acetyl-L-serine + Thiosulfate -> Acetate + S-Sulfo-L-cysteine  (cytosol)
   Genes: k141_51_54 or k141_8_110

13. S-sulfo-L-cysteine sulfite lyase
   2 Reduced glutathione + S-Sulfo-L-cysteine -> L-Cysteine + Oxidized glutathione + H+ + Sulfite  (cytosol)